Lipopolysaccharide Biosynthesis in Bacteroides thetaiotaomicron VPI-5482
Subsystem of iAH991 (opencobra/cobratoolbox), a genome-scale metabolic model of Bacteroides thetaiotaomicron VPI-5482. It holds 21 reactions and 14 genes.

1. 3-deoxy -D-manno-octulosonic -acid 8-phosphate synthase (KDOPS), EC 2.5.1.55
   H2O + D-Arabinose 5-phosphate + Phosphoenolpyruvate -> hydrogenphosphate + 3-Deoxy-D-manno-octulosonate 8-phosphate  (cytosol)
   Genes: BT_4321

2. 3-deoxy-manno-octulosonate-8-phosphatase (KDOPP), EC 3.1.3.45
   H2O + 3-Deoxy-D-manno-octulosonate 8-phosphate -> hydrogenphosphate + 3-Deoxy-D-manno-2-octulosonate  (cytosol)
   Genes: BT_1677 or BT_1713

3. 3-deoxy-manno-octulosonate cytidylyltransferase (KDOCT2), EC 2.7.7.38
   CTP + 3-Deoxy-D-manno-2-octulosonate -> Diphosphate + CMP-3-deoxy-D-manno-octulosonate  (cytosol)
   Genes: BT_0745

4. 3-deoxy-D-manno-octulosonic acid transferase (MOAT_BT)
   CMP-3-deoxy-D-manno-octulosonate + lipidA_BT -> proton + CMP + KDO-lipid IV(A)_BT  (cytosol)
   Genes: BT_2747

5. Endotoxin Synthesis (lauroyl transferase) (EDTXS1_BT)
   Dodecanoyl-ACP (n-C12:0ACP) + KDO-lipid IV(A)_BT -> acyl carrier protein + KDO-lipid IV(A)_BT  (cytosol)
   Genes: BT_2152

6. UDP-N-acetylglucosamine acyltransferase (UAGAAT_HP)
   R-3-hydroxypalmitoyl-[acyl-carrier protein] + UDP-N-acetyl-D-glucosamine <-> acyl carrier protein + UDP-3-O-(3-hydroxypalmetoyl)-N-acetylglucosamine  (cytosol)
   Genes: BT_3336 or BT_4205

7. UDP-3-O-acetylglucosamine deacetylase (UHGADA_HP)
   H2O + UDP-3-O-(3-hydroxypalmetoyl)-N-acetylglucosamine -> Acetate + UDP-3-O(3-hydroxypalmetoyl)-D-glucosamine  (cytosol)

8. UDP-3-O-(anteiso-C17)glycosamine acyltransferase (U23GAAT_BT)
   15-methyl-3-hydroxy-hexa-decanoyl-ACP + UDP-3-O(3-hydroxypalmetoyl)-D-glucosamine -> proton + acyl carrier protein + UDP-2(3-hydroxypalmitoyl)-3(anteiso-C17)glucosamine  (cytosol)
   Genes: BT_4207

9. UDP-sugar hydrolase (USHD_BT)
   H2O + UDP-2(3-hydroxypalmitoyl)-3(anteiso-C17)glucosamine -> 2 proton + UMP + lipidX_BT  (cytosol)
   Genes: BT_3697

10. lipidA_bt disaccaride synthase (LPADSS_BT)
   lipidX_BT + u2ga_bt -> 2 proton + UDP + lipidAds_BT  (cytosol)
   Genes: BT_4004

11. Tetraacyldisaccharide 4'kinase (TDSK_BT)
   ATP(4-) + lipidAds_BT -> proton + ADP + lipidA_BT  (cytosol)
   Genes: BT_1880

12. Formation of lipidA and sugar core for LPS (RFA_BT)
   ADP-D-glycero-D-manno-heptose + ADP-L-glycero-D-manno-heptose + KDO-lipid IV(A)_BT + 2 UDPglucose + UDPgalactose + ADP-L-glycero-D-manno-heptose-7-phosphate -> 3 ADP + 3 UDP + core_lps_bt  (cytosol)

13. Formation for LPS from Core oligosaccharide-Lipid A and O-chain (LPSSYN_BT)
   2 UDP-N-acetyl-D-glucosamine + ADP-D-glycero-D-manno-heptose + 3 GDP-L-fucose + UDPglucose + core_lps_bt + 2 UDPgalactose -> ADP + 3 GDP + 5 UDP + Lipopolysacharide BT  (cytosol)

14. sedoheptulose 7-phosphate isomerase (reversible) (S7PIr)
   Sedoheptulose 7-phosphate <-> D-Glycero-D-manno-heptose 7-phosphate  (cytosol)
   Genes: BT_0475

15. D-glycero-D-manno-heptose 7-phosphate kinase (GMHEPK)
   ATP(4-) + D-Glycero-D-manno-heptose 7-phosphate -> proton + ADP + D-Glycero-D-manno-heptose 1,7-bisphosphate  (cytosol)

16. D-glycero-D-manno-heptose 1,7-bisphosphate phosphatase (GMHEPPA)
   H2O + D-Glycero-D-manno-heptose 1,7-bisphosphate -> hydrogenphosphate + D-Glycero-D-manno-heptose 1-phosphate  (cytosol)
   Genes: BT_0477

17. D-glycero-D-manno-hepose 1-phosphate adenyltransferase (GMHEPAT), EC 2.7.7.70
   proton + ATP(4-) + D-Glycero-D-manno-heptose 1-phosphate -> Diphosphate + ADP-D-glycero-D-manno-heptose  (cytosol)

18. ADP-D-glycero-D-manno-heptose epimerase (AGMHE), EC 5.1.3.20
   ADP-D-glycero-D-manno-heptose -> ADP-L-glycero-D-manno-heptose  (cytosol)

19. RFAC HP (RFAC_HP)
   ATP(4-) + ADP-L-glycero-D-manno-heptose -> proton + ADP + ADP-L-glycero-D-manno-heptose-7-phosphate  (cytosol)

20. u2gaat (U2GAAT_BT)
   R-3-hydroxypalmitoyl-[acyl-carrier protein] + UDP-glucosamine -> acyl carrier protein + UDP-2-hydroxyoctadecanoyl-D-glucosamine  (cytosol)

21. u2gaat2 (U2GAAT2_BT)
   15-methyl-3-hydroxy-hexa-decanoyl-ACP + UDP-2-hydroxyoctadecanoyl-D-glucosamine -> acyl carrier protein + u2ga_bt  (cytosol)